One subsystem of AGORA2 Acinetobacter baumannii AB 1650 8, a genome-scale metabolic model of Acinetobacter baumannii AB 1650 8, version 2.01: 3 reactions and 2 genes.

- H+ + NADH + Nitrate -> H2O + NAD+ + Nitrite in the cytosol. nitrate reductase NADH (EC 1.7.1.1), encoded by 1221250.3.3586_34.peg.
- H+ + NADPH + Nitrate -> H2O + NADP+ + Nitrite in the cytosol. nitrate reductase NADPH (EC 1.7.1.3), encoded by 1221250.3.3586_34.peg. MetaNetX MNXR6576.
- H2O + 2 H+ + (-)-Ureidoglycolate -> CO2 + glyoxylate + 2 Ammonium in the cytosol. Ureidoglycolate hydrolase (EC 3.5.3.19), encoded by B746_RS0100020. MetaNetX MNXR84388.

Subsystem: Nitrogen metabolism